Cardiolipin Biosynthesis CL(10:0/12:0/15:1(11Z)/27:0) (PW003794)

Organism: Saccharomyces cerevisiae S288C
Source: YMDB

Reactions of these enzymes among the pathway's metabolites:
1. PA(10:0/12:0) + Hydrogen Ion + Cytidine triphosphate => Pyrophosphate + CDP-DG(10:0/12:0); enzyme: Phosphatidate cytidylyltransferase (CDS1), Phosphatidate cytidylyltransferase, mitochondrial (TAM41)
2. CDP-DG(10:0/12:0) + Glycerol 3-phosphate => PGP(16:0/16:0) + Hydrogen Ion + Cytidine monophosphate; enzyme: CDP-diacylglycerol--glycerol-3-phosphate 3-phosphatidyltransferase (PGS1)
3. PGP(16:0/16:0) + water => phosphate + PG(16:0/16:0); enzyme: Phosphatidylglycerophosphatase GEP4, mitochondrial (GEP4)
4. PG(16:0/16:0) + CDP-DG(15:1(11Z)/27:0) => Cytidine monophosphate + Hydrogen Ion + CL(10:0/12:0/15:1(11Z)/27:0); enzyme: Cardiolipin synthase (CRD1)
5. CL(10:0/12:0/15:1(11Z)/27:0) => 1-MLCL(0:0/16:0/16:0/16:0); enzyme: Cld1p (N1P9W4)
6. 2-MLCL(16:0/16:0/16:0/0:0) => CL(10:0/12:0/15:1(11Z)/27:0); enzyme: Taz1p (N1NWI7)

Proteins:
Probable 1-acyl-sn-glycerol-3-phosphate acyltransferase (SLC1, YDL052C, P33333); Glycerol-3-phosphate O-acyltransferase 1 (GPT1, YBL011W, P32784); Glycerol-3-phosphate O-acyltransferase 2 (GPT2, YKR067W, P36148); Lysophospholipid acyltransferase (ALE1, YOR175C, Q08548); CDP-diacylglycerol--glycerol-3-phosphate 3-phosphatidyltransferase (PGS1, YCL004W, P25578); Phosphatidate cytidylyltransferase (CDS1, YBR029C, P38221); Cardiolipin synthase (CRD1, YDL142C, Q07560); Lipase 5 (TGL5, YOR081C, Q12043); Lipase 4 (TGL4, YKR089C, P36165); Phosphatidylglycerophosphatase GEP4, mitochondrial (GEP4, YHR100C, P38812); Taz1p (N1NWI7); Cld1p (N1P9W4); Mitochondrial distribution and morphology protein 35 (MDM35, YKL053C-A, O60200); Mitochondrial distribution and morphology protein 10 (MDM10, YAL010C, P18409); Maintenance of mitochondrial morphology protein 1 (MMM1, YLL006W, P41800); Mitochondrial distribution and morphology protein 34 (MDM34, YGL219C, P53083); Phosphatidate cytidylyltransferase, mitochondrial (TAM41, YGR046W, P53230); Protein UPS1, mitochondrial (UPS1, YLR193C, Q05776); Lysophosphatidic acid:oleoyl-CoA acyltransferase 1 (LOA1, YPR139C, Q06508); Mitochondrial distribution and morphology protein 12 (MDM12, YOL009C, Q92328)

Metabolites:
Coenzyme A; Glycerol 3-phosphate; Pyrophosphate; LPA(16:0/0:0); Cytidine triphosphate; Palmityl-CoA; Dihydroxyacetone phosphate; Cytidine monophosphate; NADPH; NADP; hexadec-2-enoyl-CoA; palmitoyl-CoA; hydron; water; phosphate; PA(16:0/16:1(9Z)); CL(10:0/12:0/15:1(11Z)/27:0); 1-MLCL(0:0/16:0/16:0/16:0); 2-MLCL(16:0/16:0/16:0/0:0); CDP-DG(10:0/12:0); CDP-DG(15:1(11Z)/27:0); PA(10:0/12:0); PGP(16:0/16:0); PG(16:0/16:0); Glycerone phosphate